Glycolysis/gluconeogenesis in Pseudomonas aeruginosa MPAO1 P1
Subsystem of AGORA2 Pseudomonas aeruginosa MPAO1 P1, a genome-scale metabolic model of Pseudomonas aeruginosa MPAO1 P1, version 2.01. It holds 29 reactions and 63 genes.
Reactions are grouped by the subsystem they have in other AGORA2 strains.

reaction | equation | compartment | EC | gene rule | PMID
ALCD2x: alcohol dehydrogenase (ethanol) | Ethanol + NAD+ ⇌ Acetaldehyde + H+ + NADH | cytoplasm | 1.1.1.1, 1.1.1.71 | WP_003113628.1 or O1O_RS47715 or O1O_RS41635 or WP_003113026.1 or WP_003113749.1 or O1O_RS43055 or O1O_RS31755 or O1O_RS43845 or O1O_RS48170 or O1O_RS47715 or WP_003113628.1 or O1O_RS43055 or WP_003113749.1 or WP_003113026.1 or O1O_RS41635 or O1O_RS48170 or O1O_RS43845 or O1O_RS31755 | -
ALDD2x: Aldehyde Dehydrogenase (Acetaldehyde, NAD) | Acetaldehyde + H2O + NAD+ → Acetate + 2 H+ + NADH | cytoplasm | 1.2.1.3, 1.2.1.5 | WP_003102149.1 or WP_003107137.1 or WP_003114713.1 or WP_003114258.1 or O1O_RS33760 or WP_003114512.1 or WP_003113043.1 or WP_003113461.1 or WP_003113704.1 or WP_003098285.1 or O1O_RS36885 or WP_003101230.1 or WP_003114170.1 or WP_003112672.1 or O1O_RS54770 or WP_003112530.1 or WP_003112906.1 or O1O_RS51030 or O1O_RS41365 | -
ACS: Acetyl Coenzyme A Synthetase | Acetate + ATP + CoA → Acetyl-CoA + AMP + Diphosphate | cytoplasm | 6.2.1.1 | O1O_RS45970 or WP_003113911.1 or WP_003112611.1 or O1O_RS33090 | -
PDHbr: pyruvate dehydrogenase (dihydrolipoamide) reversible | S-Acetyldihydrolipoamide + CoA ⇌ Acetyl-CoA + dihydrolipoamide | cytoplasm | 2.3.1.12 | O1O_RS52930 or O1O_RS37110 | -
PDHc: pyruvate dehydrogenase (dihydrolipoamide dehydrogenase) | dihydrolipoamide + NAD+ → H+ + lipoamide + NADH | cytoplasm | 1.8.1.4 | O1O_RS43720 or O1O_RS30370 or O1O_RS49760 | -
ALDD8x: aldehyde dehydrogenase D glyceraldehyde NAD | D-Glyceraldehyde + H2O + NAD+ → D-glycerate + 2 H+ + NADH | cytoplasm | - | O1O_RS33760 or WP_003114512.1 or WP_003114258.1 or WP_003113461.1 or WP_003113043.1 or WP_003107137.1 or WP_003102149.1 or WP_003114713.1 or O1O_RS51030 or WP_003112906.1 or WP_003112530.1 or WP_003112672.1 or O1O_RS54770 or O1O_RS41365 or O1O_RS36885 or WP_003098285.1 or WP_003113704.1 or WP_003114170.1 or WP_003101230.1 | -
ENO: Enolase | D-Glycerate 2-phosphate ⇌ H2O + Phosphoenolpyruvate | cytoplasm | 4.2.1.11 | 1131757.3.3177_3.peg | -
PYK: Pyruvate Kinase | ADP + H+ + Phosphoenolpyruvate → ATP + Pyruvate | cytoplasm | 2.7.1.40 | 1131757.3.1048_36.peg or 1131757.3.4194_36.peg | -
LDH_L: L-Lactate Dehydrogenase | L-lactate + NAD+ ⇌ H+ + NADH + Pyruvate | cytoplasm | 1.1.1.27 | O1O_RS45770 or O1O_RS52610 or O1O_RS52610 or O1O_RS45770 | -
PPS: phosphoenolpyruvate synthase | ATP + H2O + Pyruvate → AMP + 2 H+ + Phosphoenolpyruvate + phosphate | cytoplasm | 2.7.9.2 | O1O_RS42430 or WP_003098065.1 | -
FRUK: fructose-1-phosphate kinase | ATP + D-Fructose 1-phosphate → ADP + D-Fructose 1,6-bisphosphate + H+ | cytoplasm | 2.7.1.56 | unknown gene and (O1O_RS35860 or WP_003112874.1) | -
FBA: Fructose-Bisphosphate Aldolase | D-Fructose 1,6-bisphosphate ⇌ Dihydroxyacetone phosphate + Glyceraldehyde 3-phosphate | cytoplasm | 4.1.2.13 | 1131757.3.1906_5.peg | -
TPI: Triose-Phosphate Isomerase | Dihydroxyacetone phosphate ⇌ Glyceraldehyde 3-phosphate | cytoplasm | 5.3.1.1 | 1131757.3.3302_45.peg | -
GAPD: Glyceraldehyde-3-Phosphate Dehydrogenase | Glyceraldehyde 3-phosphate + NAD+ + phosphate ⇌ 3-Phospho-D-glyceroyl phosphate + H+ + NADH | cytoplasm | 1.2.1.12, 1.2.1.59 | 1131757.3.5780_13.peg | -
ACYP: Acylphosphatase | 3-Phospho-D-glyceroyl phosphate + H2O → 3-Phospho-D-glycerate + H+ + phosphate | cytoplasm | 3.6.1.7 | O1O_RS32730 | -
PGK: Phosphoglycerate Kinase | 3-Phospho-D-glycerate + ATP ⇌ 3-Phospho-D-glyceroyl phosphate + ADP | cytoplasm | 2.7.2.3 | 1131757.3.1909_30.peg | -
DPGM: Diphosphoglyceromutase | 3-Phospho-D-glyceroyl phosphate ⇌ 2,3-bisphosphonato-D-glycerate(5-) + H+ | cytoplasm | 5.4.2.4 | O1O_RS51075 or O1O_RS47180 or WP_003114359.1 | -
GAPD_NADP: D-Glyceraldehyde-3-phosphate:NADP+ oxidoreductase(phosphorylating) | Glyceraldehyde 3-phosphate + NADP+ + phosphate ⇌ 3-Phospho-D-glyceroyl phosphate + H+ + NADPH | cytoplasm | 1.2.1.13, 1.2.1.59 | 1131757.3.5780_13.peg | -
PGM: Phosphoglycerate Mutase | D-Glycerate 2-phosphate ⇌ 3-Phospho-D-glycerate | cytoplasm | 5.4.2.1, 5.4.2.11, 5.4.2.12 | 1131757.3.4610_34.peg | -
FBP: Fructose-Bisphosphatase | D-Fructose 1,6-bisphosphate + H2O → D-Fructose 6-phosphate + phosphate | cytoplasm | 3.1.3.11 | 1131757.3.4588_8.peg | -
G6PI3: beta-D-Glucose 6-phosphate ketol-isomerase | beta-D-glucose 6-phosphate ⇌ D-Fructose 6-phosphate | cytoplasm | 5.3.1.9 | WP_003100194.1 or O1O_RS45975 | -
PFK: Phosphofructokinase | ATP + D-Fructose 6-phosphate → ADP + D-Fructose 1,6-bisphosphate + H+ | cytoplasm | 2.7.1.11 | - | -
PGI: Glucose-6-Phosphate Isomerase | D-Glucose 6-phosphate ⇌ D-Fructose 6-phosphate | cytoplasm | 5.3.1.9 | 1131757.3.3318_27.peg | -
GALM1r: aldose 1-epimerase (glucose), reversible | beta D-glucose ⇌ D-glucose | cytoplasm | 5.1.3.3 | O1O_RS48145 or O1O_RS41185 | -
HEX1: Hexokinase (D-Glucose:ATP) | ATP + D-glucose → ADP + D-Glucose 6-phosphate + H+ | cytoplasm | 2.7.1.1, 2.7.1.2 | O1O_RS55890 or WP_003114838.1 | -
G6PI: alpha-D-Glucose 6-phosphate ketol-isomerase | D-Glucose 6-phosphate ⇌ beta-D-glucose 6-phosphate | cytoplasm | 5.3.1.9 | O1O_RS45975 or WP_003100194.1 | -
PGMT: Phosphoglucomutase | D-Glucose 1-phosphate ⇌ D-Glucose 6-phosphate | cytoplasm | 5.4.2.2, 5.4.2.5, 5.4.2.8 | O1O_RS51075 | -
HEXb: ATPD-glucose 6-phosphotransferase | ATP + beta D-glucose → ADP + beta-D-glucose 6-phosphate + H+ | cytoplasm | 2.7.1.1 | O1O_RS55890 or WP_003114838.1 | -
PFK_2: Phosphofructokinase | ATP + D-Tagatose 6-phosphate → ADP + H+ + D-Tagatose 1,6-biphosphate | cytoplasm | 2.7.1.11 | unknown gene and (WP_003112874.1 or O1O_RS35860) | -

Genes: O1O_RS45970, WP_003113911.1, WP_003112611.1, O1O_RS33090, O1O_RS32730, WP_003113628.1, O1O_RS47715, O1O_RS41635, WP_003113026.1, WP_003113749.1, O1O_RS43055, O1O_RS31755, O1O_RS43845, O1O_RS48170, WP_003102149.1, WP_003107137.1, WP_003114713.1, WP_003114258.1, O1O_RS33760, WP_003114512.1, WP_003113043.1, WP_003113461.1, WP_003113704.1, WP_003098285.1, O1O_RS36885, WP_003101230.1, WP_003114170.1, WP_003112672.1, O1O_RS54770, WP_003112530.1, WP_003112906.1, O1O_RS51030, O1O_RS41365, O1O_RS51075, O1O_RS47180, WP_003114359.1, 1131757.3.3177_3.peg, 1131757.3.1906_5.peg, 1131757.3.4588_8.peg, O1O_RS35860, WP_003112874.1, O1O_RS45975, WP_003100194.1, O1O_RS48145, O1O_RS41185, 1131757.3.5780_13.peg, O1O_RS55890, WP_003114838.1, O1O_RS45770, O1O_RS52610, O1O_RS52930, O1O_RS37110, O1O_RS43720, O1O_RS30370, O1O_RS49760, 1131757.3.3318_27.peg, 1131757.3.1909_30.peg, 1131757.3.4610_34.peg, O1O_RS42430, WP_003098065.1, 1131757.3.1048_36.peg, 1131757.3.4194_36.peg, 1131757.3.3302_45.peg